Tyrosine, Tryptophan, and Phenylalanine Metabolism in an organism or community that the file does not name
Subsystem of iGC535 (cristalzucsd/Nitrosomonaseuropaea), a genome-scale metabolic model of an organism or community that the file does not name. It holds 19 reactions and 20 genes.
The model file names no subsystems; reactions are grouped by the subsystem or pathway that their identifiers have in BiGG, VMH, KEGG or MetaCyc, so a group may be only a fragment of its pathway.

1. 3-deoxy-D-arabino-heptulosonate 7-phosphate synthetase (DDPA), EC 2.5.1.54
   D-Erythrose 4-phosphate + H2O + Phosphoenolpyruvate => 2-Dehydro-3-deoxy-D-arabino-heptonate 7-phosphate + Phosphate  (cytosol)
   Genes: ALW85_RS04350

2. 3-dehydroquinate synthase (DHQS), EC 4.2.3.4
   2-Dehydro-3-deoxy-D-arabino-heptonate 7-phosphate => 3-Dehydroquinate + Phosphate  (cytosol)
   Genes: ALW85_RS10315

3. 3-dehydroquinate dehydratase, irreversible (DHQTi), EC 4.2.1.10
   3-Dehydroquinate <=> 3-Dehydroshikimate + H2O  (cytosol)
   Genes: ALW85_RS03410

4. Shikimate dehydrogenase (SHK3Dr), EC 1.1.1.25, 1.1.1.282
   3-Dehydroshikimate + H+ + NADPH <=> NADP+ + Shikimate  (cytosol)
   Genes: ALW85_RS08495

5. Shikimate kinase (SHKK), EC 2.7.1.71
   ATP + Shikimate => ADP + H+ + Shikimate 5-phosphate  (cytosol)
   Genes: ALW85_RS10310

6. 3-phosphoshikimate 1-carboxyvinyltransferase (PSCVT), EC 2.5.1.19
   Phosphoenolpyruvate + Shikimate 5-phosphate <=> 5-O-(1-Carboxyvinyl)-3-phosphoshikimate + Phosphate  (cytosol)
   Genes: ALW85_RS10215

7. Chorismate synthase (CHORS), EC 4.2.3.5
   5-O-(1-Carboxyvinyl)-3-phosphoshikimate => Chorismate + Phosphate  (cytosol)
   Genes: ALW85_RS09775

8. Anthranilate synthase (ANS), EC 4.1.3.27
   Chorismate + L-Glutamine => Anthranilate + L-Glutamate + H+ + Pyruvate  (cytosol)
   Genes: ALW85_RS00085 and ALW85_RS11225

9. Anthranilate phosphoribosyltransferase (ANPRT), EC 2.4.2.18
   Anthranilate + 5-Phospho-alpha-D-ribose 1-diphosphate => Diphosphate + N-(5-Phospho-D-ribosyl)anthranilate  (cytosol)
   Genes: ALW85_RS00080

10. Phosphoribosylanthranilate isomerase (irreversible) (PRAIi), EC 5.3.1.24
   N-(5-Phospho-D-ribosyl)anthranilate <=> 1-(2-Carboxyphenylamino)-1-deoxy-D-ribulose 5-phosphate  (cytosol)
   Genes: ALW85_RS03615

11. Indole-3-glycerol-phosphate synthase (IGPS), EC 4.1.1.48
   1-(2-Carboxyphenylamino)-1-deoxy-D-ribulose 5-phosphate + H+ => C'-(3-Indolyl)-glycerol 3-phosphate + CO2 + H2O  (cytosol)
   Genes: ALW85_RS00075

12. Tryptophan synthase (indoleglycerol phosphate) (TRPS1), EC 4.2.1.20
   C'-(3-Indolyl)-glycerol 3-phosphate + L-Serine => Glyceraldehyde 3-phosphate + H2O + L-Tryptophan  (cytosol)
   Genes: ALW85_RS03620 and ALW85_RS03625

13. Tryptophan synthase (indoleglycerol phosphate) (TRPS3), EC 4.1.2.8, 4.2.1.20
   C'-(3-Indolyl)-glycerol 3-phosphate => Glyceraldehyde 3-phosphate + Indole  (cytosol)
   Genes: ALW85_RS03620 and ALW85_RS03625

14. Tryptophan synthase (indole) (TRPS2), EC 4.2.1.122, 4.2.1.20
   Indole + L-Serine => H2O + L-Tryptophan  (cytosol)
   Genes: ALW85_RS03620 and ALW85_RS03625

15. Phenylalanine transaminase (PHETA1), EC 2.6.1.1, 2.6.1.5, 2.6.1.57
   2-Oxoglutarate + L-Phenylalanine <=> L-Glutamate + Phenylpyruvate  (cytosol)
   Genes: ALW85_RS04105 or ALW85_RS09855 or ALW85_RS01775 or ALW85_RS03390

16. Tyrosine transaminase (TYRTA), EC 2.6.1.1, 2.6.1.5, 2.6.1.57
   2-Oxoglutarate + L-Tyrosine <=> 3-(4-Hydroxyphenyl)pyruvate + L-Glutamate  (cytosol)
   Genes: ALW85_RS04105 or ALW85_RS03390 or ALW85_RS01775

17. Chorismate mutase (CHORM), EC 5.4.99.5
   Chorismate => Prephenate  (cytosol)
   Genes: ALW85_RS01770

18. Prephenate dehydrogenase (PPND), EC 1.3.1.12
   NAD+ + Prephenate => 3-(4-Hydroxyphenyl)pyruvate + CO2 + NADH  (cytosol)
   Genes: ALW85_RS01780

19. Prephenate dehydratase (PPNDH), EC 4.2.1.51, 4.2.1.91
   H+ + Prephenate => CO2 + H2O + Phenylpyruvate  (cytosol)
   Genes: ALW85_RS01770

Genes: ALW85_RS00080, ALW85_RS00085, ALW85_RS11225, ALW85_RS01770, ALW85_RS09775, ALW85_RS04350, ALW85_RS03410, ALW85_RS10315, ALW85_RS00075, ALW85_RS04105, ALW85_RS09855, ALW85_RS01775, ALW85_RS03390, ALW85_RS01780, ALW85_RS03615, ALW85_RS10215, ALW85_RS08495, ALW85_RS10310, ALW85_RS03620, ALW85_RS03625